# Cardiolipin Biosynthesis CL(10:0/i-16:0/i-16:0/18:2(9Z,11Z)) (PW183489)

Organism: Homo sapiens
Category: Metabolic

## Description
Cardiolipin (CL) is an important component of the inner mitochondrial membrane where it constitutes about 20% of the total lipid composition. It is essential for the optimal function of numerous enzymes that are involved in mitochondrial energy metabolism (Wikipedia). Cardiolipin biosynthesis occurs mainly in the mitochondria, but there also exists an alternative synthesis route for CDP-diacylglycerol that takes place in the endoplasmic reticulum. This second route may supplement this pathway. All membrane-localized enzymes are coloured dark green in the image. First, dihydroxyacetone phosphate (or glycerone phosphate) from glycolysis is used by the cytosolic enzyme glycerol-3-phosphate dehydrogenase [NAD(+)] to synthesize sn-glycerol 3-phosphate. Second, the mitochondrial outer membrane enzyme glycerol-3-phosphate acyltransferase esterifies an acyl-group to the sn-1 position of sn-glycerol 3-phosphate to form 1-acyl-sn-glycerol 3-phosphate (lysophosphatidic acid or LPA). Third, the enzyme 1-acyl-sn-glycerol-3-phosphate acyltransferase converts LPA into phosphatidic acid (PA or 1,2-diacyl-sn-glycerol 3-phosphate) by esterifying an acyl-group to the sn-2 position of the glycerol backbone. PA is then transferred to the inner mitochondrial membrane to continue cardiolipin synthesis. Fourth, magnesium-dependent phosphatidate cytidylyltransferase catalyzes the conversion of PA into CDP-diacylglycerol. Fifth, CDP-diacylglycerol--glycerol-3-phosphate 3-phosphatidyltransferase synthesizes phosphatidylglycerophosphate (PGP). Sixth, phosphatidylglycerophosphatase and protein-tyrosine phosphatase dephosphorylates PGP to form phosphatidylglycerol (PG). Last, cardiolipin synthase catalyzes the synthesis of cardiolipin by transferring a phosphatidyl group from a second CDP-diacylglycerol to PG. It requires a divalent metal cation cofactor.

## Reactions among these elements
1. Dihydroxyacetone phosphate + NADH => Glycerol 3-phosphate + NAD; enzyme: Glycerol-3-phosphate dehydrogenase [NAD(+)], cytoplasmic (GPD1)
2. Decanoyl-CoA + Glycerol 3-phosphate => Coenzyme A + LysoPA(10:0/0:0); enzyme: Glycerol-3-phosphate acyltransferase (GPAM), glycerol-3-phosphate acyltransferase
3. LysoPA(10:0/0:0) + Isohexadecanoyl-CoA => Coenzyme A + PA(10:0/i-16:0); enzyme: 1-Acyl-sn-glycerol-3-phosphate acyltransferase epsilon

## Proteins
Glycerol-3-phosphate dehydrogenase [NAD(+)], cytoplasmic (GPD1, P21695); 1-Acyl-sn-glycerol-3-phosphate acyltransferase epsilon (AGPAT5, Q9NUQ2); Phosphatidate cytidylyltransferase 2 (CDS2, O95674); CDP-diacylglycerol--glycerol-3-phosphate 3-phosphatidyltransferase, mitochondrial (PGS1, Q32NB8); Phosphatidylglycerophosphatase and protein-tyrosine phosphatase 1 (PTPMT1, Q8WUK0); Cardiolipin synthase (CRLS1, Q9UJA2); Glycerol-3-phosphate acyltransferase

## Genes in the diagram
GPAM

## Metabolites
CDP-DG(i-16:0/18:2(9Z,11Z)); Coenzyme A; Cytidine monophosphate; Cytidine triphosphate; Decanoyl-CoA; Dihydroxyacetone phosphate; Glycerol 3-phosphate; Hydrogen Ion; Isohexadecanoyl-CoA; LysoPA(10:0/0:0); NAD; NADH; PA(10:0/i-16:0); PG(16:0/16:0); Phosphate; Pyrophosphate; Water

## References
PMID 16678169, PMID 21173190, PMID 22409430, PMID 18238778, PMID 16460752